AGORA2 Bacillus cereus BDRD ST24: Glycerophospholipid metabolism (part 2 of 2)
Organism: Bacillus cereus BDRD ST24
202 reactions and 88 genes.

101. isotetradecanoyl-1-acylglycerol-3-phosphate O-acyltransferase, EC 2.3.1.51
   1-isotetradecanoyl-sn-glycerol 3-phosphate (12-methyl-tridecanoyl, iso-C14) + fa1coa,Iso-C14:0 CoA Isotetradecanoyl-CoA -> CoA + H+ + 1,2-diisotetradecanoyl-sn-glycerol 3-phosphate (12-methyl-tridecanoyl, iso-C14)  (cytosol)
   Genes: BCERE0012_RS01015 or WP_000616577.1 or BCERE0012_RS10475 or WP_000277778.1

102. isotetradecanoyl-phosphatidate cytidylyltransferase, EC 2.7.7.41
   CTP + H+ + 1,2-diisotetradecanoyl-sn-glycerol 3-phosphate (12-methyl-tridecanoyl, iso-C14) -> CDP-1,2-diisotetradecanoylglycerol (12-methyl-tridecanoyl, iso-C14) + Diphosphate  (cytosol)
   Genes: WP_000813592.1 or BCERE0012_RS18420

103. isotetradecanoyl-CDPdiacylglycerolsn-glycerol-3-phosphate 3-phosphatidyltransferase, EC 2.7.8.5
   CDP-1,2-diisotetradecanoylglycerol (12-methyl-tridecanoyl, iso-C14) + Glycerol 3-phosphate -> CMP + H+ + Phosphatidylglycerophosphate (12-methyltridecanoyl, iso-C14)  (cytosol)
   Genes: BCERE0012_RS18620 or WP_001052967.1

104. isotetradecanoyl-Phosphatidylglycerophosphate phosphohydrolase, EC 3.1.3.27
   H2O + Phosphatidylglycerophosphate (12-methyltridecanoyl, iso-C14) -> Phosphatidylglycerol (12-methyltridecanoyl, iso-C14) + phosphate  (cytosol)
   Genes: WP_000665103.1 or (BCERE0012_RS06150 or WP_000868582.1 or BCERE0012_RS22795)

105. isotetradecanoyl-CDPdiacylglycerol-serine O-phosphatidyltransferase, EC 2.7.8.8
   CDP-1,2-diisotetradecanoylglycerol (12-methyl-tridecanoyl, iso-C14) + L-serine -> CMP + H+ + Phosphatidylserine (12-methyl-tridecanoyl, iso-C14)  (cytosol)
   Genes: BCERE0012_RS04815 or BCERE0012_RS06855 or WP_000285417.1 or WP_000483086.1 or BCERE0012_RS16550 or WP_000008335.1

106. isotetradecanoyl-phosphatidylserine decarboxylase, EC 4.1.1.65
   H+ + Phosphatidylserine (12-methyl-tridecanoyl, iso-C14) -> CO2 + Phosphatidylethanolamine (12-methyl-tridecanoyl, iso-C14)  (cytosol)
   Genes: WP_001255003.1 or BCERE0012_RS21055

107. isopentadecanoyl-glycerol-3-phosphate O-acyltransferase, EC 2.3.1.15
   Glycerol 3-phosphate + H+ + fa3coa,Iso-C15:0 CoA Isopentadecanoyl-CoA -> 1-isopentadecanoyl-sn-glycerol 3-phosphate (13-methyl-tetradecanoyl, iso-C15) + CoA  (cytosol)
   Genes: (WP_000258976.1 or WP_000610870.1) or (BCERE0012_RS18265 and BCERE0012_RS17090)

108. isopentadecanoyl-1-acylglycerol-3-phosphate O-acyltransferase, EC 2.3.1.51
   1-isopentadecanoyl-sn-glycerol 3-phosphate (13-methyl-tetradecanoyl, iso-C15) + fa3coa,Iso-C15:0 CoA Isopentadecanoyl-CoA -> CoA + H+ + 1,2-diisopentadecanoyl-sn-glycerol 3-phosphate (13-methyl-tetradecanoyl, iso-C15)  (cytosol)
   Genes: WP_000277778.1 or BCERE0012_RS01015 or WP_000616577.1 or BCERE0012_RS10475

109. isopentadecanoyl-phosphatidate cytidylyltransferase, EC 2.7.7.41
   CTP + H+ + 1,2-diisopentadecanoyl-sn-glycerol 3-phosphate (13-methyl-tetradecanoyl, iso-C15) -> CDP-1,2-diisopentadecanoylglycerol (13-methyl-tetradecanoyl, iso-C15) + Diphosphate  (cytosol)
   Genes: WP_000813592.1 or BCERE0012_RS18420

110. isopentadecanoyl-CDPdiacylglycerolsn-glycerol-3-phosphate 3-phosphatidyltransferase, EC 2.7.8.5
   CDP-1,2-diisopentadecanoylglycerol (13-methyl-tetradecanoyl, iso-C15) + Glycerol 3-phosphate -> CMP + H+ + Phosphatidylglycerophosphate (13-methyltetradecanoyl, iso-C15)  (cytosol)
   Genes: WP_001052967.1 or BCERE0012_RS18620

111. isopentadecanoyl-Phosphatidylglycerophosphate phosphohydrolase, EC 3.1.3.27
   H2O + Phosphatidylglycerophosphate (13-methyltetradecanoyl, iso-C15) -> Phosphatidylglycerol (13-methyltetradecanoyl, iso-C15) + phosphate  (cytosol)
   Genes: WP_000665103.1 or (BCERE0012_RS06150 or BCERE0012_RS22795 or WP_000868582.1)

112. isopentadecanoyl-CDPdiacylglycerol-serine O-phosphatidyltransferase, EC 2.7.8.8
   CDP-1,2-diisopentadecanoylglycerol (13-methyl-tetradecanoyl, iso-C15) + L-serine -> CMP + H+ + Phosphatidylserine (13-methyl-tetradecanoyl, iso-C15)  (cytosol)
   Genes: BCERE0012_RS16550 or WP_000483086.1 or WP_000008335.1 or BCERE0012_RS04815 or WP_000285417.1 or BCERE0012_RS06855

113. isopentadecanoyl-phosphatidylserine decarboxylase, EC 4.1.1.65
   H+ + Phosphatidylserine (13-methyl-tetradecanoyl, iso-C15) -> CO2 + Phosphatidylethanolamine (13-methyl-tetradecanoyl, iso-C15)  (cytosol)
   Genes: BCERE0012_RS21055 or WP_001255003.1

114. isohexadecanoyl-glycerol-3-phosphate O-acyltransferase, EC 2.3.1.15
   Glycerol 3-phosphate + H+ + fa6coa,Iso-C16:0 CoA Isohexadecanoyl-CoA -> 1-isohexadecanoyl-sn-glycerol 3-phosphate (14-methyl-pentadecanoyl, iso-C16) + CoA  (cytosol)
   Genes: (WP_000610870.1 or WP_000258976.1) or (BCERE0012_RS18265 and BCERE0012_RS17090)

115. isohexadecanoyl-1-acylglycerol-3-phosphate O-acyltransferase, EC 2.3.1.51
   1-isohexadecanoyl-sn-glycerol 3-phosphate (14-methyl-pentadecanoyl, iso-C16) + fa6coa,Iso-C16:0 CoA Isohexadecanoyl-CoA -> CoA + H+ + 1,2-diisohexadecanoyl-sn-glycerol 3-phosphate (14-methyl-pentadecanoyl, iso-C16)  (cytosol)
   Genes: WP_000277778.1 or BCERE0012_RS01015 or BCERE0012_RS10475 or WP_000616577.1

116. isohexadecanoyl-phosphatidate cytidylyltransferase, EC 2.7.7.41
   CTP + H+ + 1,2-diisohexadecanoyl-sn-glycerol 3-phosphate (14-methyl-pentadecanoyl, iso-C16) -> CDP-1,2-diisohexadecanoylglycerol (14-methyl-pentadecanoyl, iso-C16) + Diphosphate  (cytosol)
   Genes: WP_000813592.1 or BCERE0012_RS18420

117. isohexadecanoyl-CDPdiacylglycerolsn-glycerol-3-phosphate 3-phosphatidyltransferase, EC 2.7.8.5
   CDP-1,2-diisohexadecanoylglycerol (14-methyl-pentadecanoyl, iso-C16) + Glycerol 3-phosphate -> CMP + H+ + Phosphatidylglycerophosphate (14-methylpentadecanoyl, iso-C16)  (cytosol)
   Genes: WP_001052967.1 or BCERE0012_RS18620

118. isohexadecanoyl-Phosphatidylglycerophosphate phosphohydrolase, EC 3.1.3.27
   H2O + Phosphatidylglycerophosphate (14-methylpentadecanoyl, iso-C16) -> Phosphatidylglycerol (14-methylpentadecanoyl, iso-C16) + phosphate  (cytosol)
   Genes: WP_000665103.1 or (BCERE0012_RS06150 or BCERE0012_RS22795 or WP_000868582.1)

119. isohexadecanoyl-CDPdiacylglycerol-serine O-phosphatidyltransferase, EC 2.7.8.8
   CDP-1,2-diisohexadecanoylglycerol (14-methyl-pentadecanoyl, iso-C16) + L-serine -> CMP + H+ + Phosphatidylserine (14-methyl-pentadecanoyl, iso-C16)  (cytosol)
   Genes: WP_000008335.1 or WP_000483086.1 or BCERE0012_RS16550 or WP_000285417.1 or BCERE0012_RS06855 or BCERE0012_RS04815

120. isohexadecanoyl-phosphatidylserine decarboxylase, EC 4.1.1.65
   H+ + Phosphatidylserine (14-methyl-pentadecanoyl, iso-C16) -> CO2 + Phosphatidylethanolamine (14-methyl-pentadecanoyl, iso-C16)  (cytosol)
   Genes: WP_001255003.1 or BCERE0012_RS21055

121. isoheptadecanoyl-glycerol-3-phosphate O-acyltransferase, EC 2.3.1.15
   Glycerol 3-phosphate + fa11coa, Iso-C17:0 CoA Isoheptadecanoyl-CoA -> 1-isoheptadecanoyl-sn-glycerol 3-phosphate (15-methyl-hexadecanoyl, iso-C17) + CoA  (cytosol)
   Genes: (WP_000258976.1 or WP_000610870.1) or (BCERE0012_RS18265 and BCERE0012_RS17090)

122. isoheptadecanoyl-1-acylglycerol-3-phosphate O-acyltransferase, EC 2.3.1.51
   1-isoheptadecanoyl-sn-glycerol 3-phosphate (15-methyl-hexadecanoyl, iso-C17) + fa11coa, Iso-C17:0 CoA Isoheptadecanoyl-CoA -> CoA + 1,2-diisoheptadecanoyl-sn-glycerol 3-phosphate (15-methyl-hexadecanoyl, iso-C17)  (cytosol)
   Genes: WP_000277778.1 or BCERE0012_RS10475 or WP_000616577.1 or BCERE0012_RS01015

123. isoheptadecanoyl-phosphatidate cytidylyltransferase, EC 2.7.7.41
   CTP + H+ + 1,2-diisoheptadecanoyl-sn-glycerol 3-phosphate (15-methyl-hexadecanoyl, iso-C17) -> CDP-1,2-diisoheptadecanoylglycerol (15-methyl-hexadecanoyl, iso-C17) + Diphosphate  (cytosol)
   Genes: WP_000813592.1 or BCERE0012_RS18420

124. isoheptadecanoyl-CDPdiacylglycerolsn-glycerol-3-phosphate 3-phosphatidyltransferase, EC 2.7.8.5
   CDP-1,2-diisoheptadecanoylglycerol (15-methyl-hexadecanoyl, iso-C17) + Glycerol 3-phosphate -> CMP + H+ + Phosphatidylglycerophosphate (15-methyl-hexadecanoyl, iso-C17)  (cytosol)
   Genes: WP_001052967.1 or BCERE0012_RS18620

125. isoheptadecanoyl-Phosphatidylglycerophosphate phosphohydrolase, EC 3.1.3.27
   H2O + Phosphatidylglycerophosphate (15-methyl-hexadecanoyl, iso-C17) -> Phosphatidylglycerol (15-methyl-hexadecanoyl, iso-C17) + phosphate  (cytosol)
   Genes: WP_000665103.1 or (BCERE0012_RS22795 or WP_000868582.1 or BCERE0012_RS06150)

126. isoheptadecanoyl-CDPdiacylglycerol-serine O-phosphatidyltransferase, EC 2.7.8.8
   CDP-1,2-diisoheptadecanoylglycerol (15-methyl-hexadecanoyl, iso-C17) + L-serine -> CMP + H+ + Phosphatidylserine (15-methyl-hexadecanoyl, iso-C17)  (cytosol)
   Genes: WP_000008335.1 or WP_000483086.1 or BCERE0012_RS16550 or BCERE0012_RS06855 or WP_000285417.1 or BCERE0012_RS04815

127. isoheptadecanoyl-phosphatidylserine decarboxylase, EC 4.1.1.65
   H+ + Phosphatidylserine (15-methyl-hexadecanoyl, iso-C17) -> CO2 + Phosphatidylethanolamine (15-methyl-hexadecanoyl, iso-C17)  (cytosol)
   Genes: BCERE0012_RS21055 or WP_001255003.1

128. isoheptadecanoyl-phosphatidic acid phosphatase, EC 3.1.3.4
   H2O + 1,2-diisoheptadecanoyl-sn-glycerol 3-phosphate (15-methyl-hexadecanoyl, iso-C17) -> 1,2-Diisoheptadecanoyl-sn-glycerol + phosphate  (cytosol)

129. isoheptadecanoyl-Diacylglycerol kinase, EC 2.7.1.107
   1,2-Diisoheptadecanoyl-sn-glycerol + ATP -> ADP + H+ + 1,2-diisoheptadecanoyl-sn-glycerol 3-phosphate (15-methyl-hexadecanoyl, iso-C17)  (cytosol)
   Genes: WP_000085780.1 or BCERE0012_RS20710 or WP_000977679.1 or WP_000715464.1

130. glycerol-3-phosphate cytidylyltransferase, EC 2.7.7.39
   CTP + Glycerol 3-phosphate + H+ -> CDPglycerol + Diphosphate  (cytosol)

131. Glycerol-3-Phosphate Dehydrogenase (NAD), EC 1.1.1.94
   Glycerol 3-phosphate + NAD+ <-> Dihydroxyacetone phosphate + H+ + NADH  (cytosol)
   Genes: BCERE0012_RS07235 or BCERE0012_RS07235

132. Alkaline Phosphatase, EC 3.1.3.1
   Dihydroxyacetone phosphate + H2O -> glycerone + phosphate  (cytosol)
   Genes: WP_000935916.1 or WP_000880691.1 or BCERE0012_RS21015 or WP_000347517.1 or WP_000418943.1 or WP_000454754.1 or WP_000714912.1 or WP_000435017.1 or BCERE0012_RS14175 or WP_000434872.1

133. Acyl-CoA:glycerone-phosphate O-acyltransferase
   Acyl coenzyme A + Dihydroxyacetone phosphate <-> 1-acylglycerone 3-phosphate(2-) + CoA + H+  (cytosol)
   Genes: BCERE0012_RS25670 or WP_001121536.1

134. glycerol-3-phosphate dehydrogenase (NADP), EC 1.1.1.94
   Glycerol 3-phosphate + NADP+ -> Dihydroxyacetone phosphate + H+ + NADPH  (cytosol)
   Genes: BCERE0012_RS07235 or BCERE0012_RS07235

135. glycerol-3-phosphate dehydrogenase (ubiquinone-8), EC 1.1.99.5
   Glycerol 3-phosphate + Ubiquinone-8 -> Dihydroxyacetone phosphate + Ubiquinol-8  (cytosol)
   Genes: WP_000672831.1

136. glycerol-3-phosphate dehydrogenase (menaquinone-8), EC 1.1.99.5
   Glycerol 3-phosphate + Menaquinone 8 -> Dihydroxyacetone phosphate + Menaquinol 8  (cytosol)
   Genes: BCERE0012_RS04925

137. glycerol-3-phosphate dehydrogenase (demethylmenaquinone-8), EC 1.1.99.5
   2-Demethylmenaquinone 8 + Glycerol 3-phosphate -> 2-Demethylmenaquinol 8 + Dihydroxyacetone phosphate  (cytosol)
   Genes: BCERE0012_RS04925

138. glycerol 3 phosphate dehydrogenase FAD irreversible
   FAD + Glycerol 3-phosphate -> Dihydroxyacetone phosphate + FADH2  (cytosol)
   Genes: BCERE0012_RS04925 or WP_000672831.1

139. Phosphatidylserine syntase (n-C14:0), EC 2.7.8.8
   CDP-1,2-ditetradecanoylglycerol + L-serine -> CMP + H+ + phosphatidylserine (ditetradecanoyl, n-C14:0)  (cytosol)
   Genes: WP_000483086.1 or BCERE0012_RS16550 or WP_000008335.1 or BCERE0012_RS04815 or BCERE0012_RS06855 or WP_000285417.1

140. Phosphatidylserine decarboxylase (n-C14:0), EC 4.1.1.65
   H+ + phosphatidylserine (ditetradecanoyl, n-C14:0) -> CO2 + phosphatidylethanolamine (ditetradecanoyl, n-C14:0)  (cytosol)
   Genes: WP_001255003.1 or BCERE0012_RS21055

141. anteisopentadecanoyl-UDP-glucosyltransferase (monoglucosyl)
   1,2-Dianteisopentadecanoyl-sn-glycerol + UDPglucose <-> H+ + Monoglucosyl-1,2 dianteisopentadecanoylglycerol + UDP  (cytosol)
   Genes: BCERE0012_RS02260

142. anteisopentadecanoyl-UDP-glucosyltransferase (diglucosyl)
   Monoglucosyl-1,2 dianteisopentadecanoylglycerol + UDPglucose <-> Diglucosyl-1,2 dianteisopentadecanoylglycerol + H+ + UDP  (cytosol)
   Genes: BCERE0012_RS02260

143. apolipoprotein N acyl transferase, EC 2.3.1.-
   Acetyl-CoA + H2O + 2,3,4,5-Tetrahydrodipicolinate <-> N Acetyl L 2 amino 6 oxopimelate + CoA  (cytosol)
   Genes: 526974.3.4587.peg

144. 6-carboxyhexanoate-CoA ligase, EC 6.2.1.14
   ATP + CoA + Pimelate -> AMP + Pimeloyl-CoA + Diphosphate  (cytosol)

145. CTP:D-fructose-6-phosphate 1-phosphotransferase
   CTP + D-Fructose 6-phosphate <-> CDP + D-Fructose 1,6-bisphosphate + H+  (cytosol)
   Genes: BCERE0012_RS00050 or BCERE0012_RS00045 or WP_000148218.1

146. 1,2-Diacyl-3-beta-D-galactosyl-sn-glycerol acylhydrolase
   D-Galactosyldiacylglycerol + 2 H2O <-> Galactosylglycerol + 2 R total + 2 H+  (cytosol)
   Genes: BCERE0012_RS12245

147. diacylglycerol kinase (n-C12:0), EC 2.7.1.107
   1,2-Diacyl-sn-glycerol (didodecanoyl, n-C12:0) + ATP -> ADP + H+ + 1,2-didodecanoyl-sn-glycerol 3-phosphate  (cytosol)
   Genes: WP_000977679.1 or WP_000715464.1 or BCERE0012_RS20710 or WP_000085780.1

148. diacylglycerol kinase (n-C14:0), EC 2.7.1.107
   1,2-Diacyl-sn-glycerol (ditetradecanoyl, n-C14:0) + ATP -> ADP + H+ + 1,2-ditetradecanoyl-sn-glycerol 3-phosphate  (cytosol)
   Genes: WP_000977679.1 or WP_000715464.1 or BCERE0012_RS20710 or WP_000085780.1

149. diacylglycerol kinase (n-C14:1), EC 2.7.1.107
   1,2-Diacyl-sn-glycerol (ditetradec-7-enoyl, n-C14:1) + ATP -> ADP + H+ + 1,2-ditetradec-7-enoyl-sn-glycerol 3-phosphate  (cytosol)
   Genes: BCERE0012_RS20710 or WP_000085780.1 or WP_000715464.1 or WP_000977679.1

150. diacylglycerol kinase (n-C16:0), EC 2.7.1.107
   1,2-Diacyl-sn-glycerol (dihexadecanoyl, n-C16:0) + ATP -> ADP + H+ + 1,2-dihexadecanoyl-sn-glycerol 3-phosphate  (cytosol)
   Genes: WP_000715464.1 or WP_000977679.1 or WP_000085780.1 or BCERE0012_RS20710

151. diacylglycerol kinase (n-C16:1), EC 2.7.1.107
   1,2-Diacyl-sn-glycerol (dihexadec-9-enoyl, n-C16:1) + ATP -> ADP + H+ + 1,2-dihexadec-9-enoyl-sn-glycerol 3-phosphate  (cytosol)
   Genes: BCERE0012_RS20710 or WP_000085780.1 or WP_000977679.1 or WP_000715464.1

152. diacylglycerol kinase (n-C18:1), EC 2.7.1.107
   1,2-Diacyl-sn-glycerol (dioctadec-11-enoyl, n-C18:1) + ATP -> ADP + H+ + 1,2-dioctadec-11-enoyl-sn-glycerol 3-phosphate  (cytosol)
   Genes: WP_000085780.1 or BCERE0012_RS20710 or WP_000715464.1 or WP_000977679.1

153. Ethanolamine-Phosphate Cytidylyltransferase, EC 2.7.7.14
   (2-Aminoethyl)phosphonate + CTP + H+ -> CMP-2-aminoethylphosphonate + Diphosphate  (cytosol)
   Genes: BCERE0012_RS21085

154. Glycerophosphodiester Phosphodiesterase (Glycerophosphocholine), EC 3.1.4.2, 3.1.4.46
   sn-Glycero-3-phosphocholine + H2O -> Choline + Glycerol 3-phosphate + H+  (cytosol)
   Genes: (BCERE0012_RS02750 or BCERE0012_RS25825 or WP_000742860.1 or BCERE0012_RS19970 or WP_001164715.1 or WP_000042779.1 or WP_001226340.1 or WP_000725647.1) or (BCERE0012_RS13145 or BCERE0012_RS16630)

155. Choline dehydrogenase (NADP)
   Choline + NADP+ <-> betaine aldehyde + H+ + NADPH  (cytosol)
   Genes: BCERE0012_RS10600 or WP_000645271.1 or WP_000438847.1 or WP_000644516.1 or BCERE0012_RS12370 or WP_001214236.1 or BCERE0012_RS20900 or WP_001158674.1

156. Phosphatidylcholine:Sterol O-Acyltransferase, EC 2.3.1.43
   cholesterol + Phosphatidylcholine -> lysophosphatidylcholine + cholesterol ester  (cytosol)
   Genes: BCERE0012_RS19710 or WP_001077295.1

157. Lysolecithin 2,3-acylmutase
   2-Acyl-Sn-Glycero-3-Phosphocholine <-> lysophosphatidylcholine  (cytosol)
   Genes: BCERE0012_RS00795 or WP_000521476.1

158. Lysoplasmalogen Ethanolamine Phosphohydrolase, EC 3.1.4.38
   1-(1-Alkenyl)-Sn-Glycero-3-Phosphoethanolamine + H2O -> 1-(1-Alkenyl)-Sn-Glycerol + O-phosphonatoethanaminium(1-) + H+  (cytosol)
   Genes: WP_000676803.1

159. Phosphoethanolamine Cytidyltransferase, EC 2.7.7.14
   CTP + O-phosphonatoethanaminium(1-) + H+ -> CDP-ethanolamine(1-) + Diphosphate  (cytosol)
   Genes: BCERE0012_RS21085

160. Alkyl Acylglycerol Phosphoethanolamine Transferase
   1-alkyl 2-acylglycerol + CDP-ethanolamine(1-) + H+ -> 1-alkyl 2-acylglycerol 3-phosphoethanolamine + CMP + H2O  (cytosol)
   Genes: WP_000893060.1 or BCERE0012_RS17950

161. anteisopentadecanoyl-Diacylglycerol kinase, EC 2.7.1.107
   1,2-Dianteisopentadecanoyl-sn-glycerol + ATP -> ADP + H+ + 1,2-dianteisopentadecanoyl-sn-glycerol 3-phosphate (12-methyl-tetradecanoyl, anteiso-C15)  (cytosol)
   Genes: WP_000085780.1 or BCERE0012_RS20710 or WP_000715464.1 or WP_000977679.1

162. isohexadecanoyl-Diacylglycerol kinase, EC 2.7.1.107
   1,2-Diisohexadecanoyl-sn-glycerol + ATP -> ADP + H+ + 1,2-diisohexadecanoyl-sn-glycerol 3-phosphate (14-methyl-pentadecanoyl, iso-C16)  (cytosol)
   Genes: WP_000715464.1 or WP_000977679.1 or WP_000085780.1 or BCERE0012_RS20710

163. isopentadecanoyl-Diacylglycerol kinase, EC 2.7.1.107
   1,2-Diisopentadecanoyl-sn-glycerol + ATP -> ADP + H+ + 1,2-diisopentadecanoyl-sn-glycerol 3-phosphate (13-methyl-tetradecanoyl, iso-C15)  (cytosol)
   Genes: WP_000977679.1 or WP_000715464.1 or BCERE0012_RS20710 or WP_000085780.1

164. isotetradecanoyl-Diacylglycerol kinase, EC 2.7.1.107
   1,2-Diisotetradecanoyl-sn-glycerol + ATP -> ADP + H+ + 1,2-diisotetradecanoyl-sn-glycerol 3-phosphate (12-methyl-tridecanoyl, iso-C14)  (cytosol)
   Genes: WP_000085780.1 or BCERE0012_RS20710 or WP_000715464.1 or WP_000977679.1

165. Lysophospholipase L1 (2-acylglycerophosphoethanolamine, n-C12:0), EC 3.1.1.5
   1-Acyl-sn-glycero-3-phosphoethanolamine (n-C12:0) + H2O -> laurate + sn-Glycero-3-phosphoethanolamine + H+  (cytosol)
   Genes: BCERE0012_RS22805 or BCERE0012_RS08935

166. Glycerophosphodiester phosphodiesterase (Glycerophosphoethanolamine), EC 3.1.4.46
   sn-Glycero-3-phosphoethanolamine + H2O -> Ethanolamine + Glycerol 3-phosphate + H+  (cytosol)
   Genes: (BCERE0012_RS19970 or WP_001164715.1 or WP_000742860.1 or WP_000725647.1 or WP_001226340.1 or WP_000042779.1 or BCERE0012_RS25825 or BCERE0012_RS02750) or (BCERE0012_RS16630 or BCERE0012_RS13145)

167. Lysophospholipase L1 (2-acylglycerophosphoethanolamine, n-C14:0), EC 3.1.1.5
   1-Acyl-sn-glycero-3-phosphoethanolamine (n-C14:0) + H2O -> sn-Glycero-3-phosphoethanolamine + H+ + tetradecanoate (n-C14:0)  (cytosol)
   Genes: BCERE0012_RS08935 or BCERE0012_RS22805

168. Lysophospholipase L1 (2-acylglycerophosphoethanolamine, n-C14:1), EC 3.1.1.5
   1-Acyl-sn-glycero-3-phosphoethanolamine (n-C14:1) + H2O -> sn-Glycero-3-phosphoethanolamine + H+ + tetradecenoate (n-C14:1)  (cytosol)
   Genes: BCERE0012_RS08935 or BCERE0012_RS22805

169. Lysophospholipase L1 (2-acylglycerophosphoethanolamine, n-C16:0), EC 3.1.1.5
   1-Acyl-sn-glycero-3-phosphoethanolamine (n-C16:0) + H2O -> sn-Glycero-3-phosphoethanolamine + H+ + Hexadecanoate (n-C16:0)  (cytosol)
   Genes: BCERE0012_RS08935 or BCERE0012_RS22805

170. Lysophospholipase L1 (2-acylglycerophosphoethanolamine, n-C16:1), EC 3.1.1.5
   1-Acyl-sn-glycero-3-phosphoethanolamine (n-C16:1) + H2O -> sn-Glycero-3-phosphoethanolamine + H+ + Hexadecenoate (n-C16:1)  (cytosol)
   Genes: BCERE0012_RS22805 or BCERE0012_RS08935

171. Lysophospholipase L1 (2-acylglycerophosphoethanolamine, n-C18:0), EC 3.1.1.5
   1-Acyl-sn-glycero-3-phosphoethanolamine (n-C18:0) + H2O -> sn-Glycero-3-phosphoethanolamine + H+ + octadecanoate (n-C18:0)  (cytosol)
   Genes: BCERE0012_RS08935 or BCERE0012_RS22805

172. Lysophospholipase L1 (2-acylglycerophosphoethanolamine, n-C18:1), EC 3.1.1.5
   1-Acyl-sn-glycero-3-phosphoethanolamine (n-C18:1) + H2O -> sn-Glycero-3-phosphoethanolamine + H+ + octadecenoate (n-C18:1)  (cytosol)
   Genes: BCERE0012_RS08935 or BCERE0012_RS22805

173. Lysophospholipase L1 (2-acylglycerophosphoglycerol, n-C12:0), EC 3.1.1.5
   1-Acyl-sn-glycero-3-phosphoglycerol (n-C12:0) + H2O -> laurate + Glycerophosphoglycerol + H+  (cytosol)
   Genes: BCERE0012_RS08935 or BCERE0012_RS22805

174. Glycerophosphodiester phosphodiesterase (Glycerophosphoglycerol), EC 3.1.4.46
   Glycerophosphoglycerol + H2O -> Glycerol 3-phosphate + Glycerol + H+  (cytosol)
   Genes: (WP_000042779.1 or WP_001226340.1 or WP_000725647.1 or WP_000742860.1 or WP_001164715.1 or BCERE0012_RS19970 or BCERE0012_RS02750 or BCERE0012_RS25825) or (BCERE0012_RS13145 or BCERE0012_RS16630)

175. Lysophospholipase L1 (2-acylglycerophosphoglycerol, n-C14:0), EC 3.1.1.5
   1-Acyl-sn-glycero-3-phosphoglycerol (n-C14:0) + H2O -> Glycerophosphoglycerol + H+ + tetradecanoate (n-C14:0)  (cytosol)
   Genes: BCERE0012_RS08935 or BCERE0012_RS22805

176. Lysophospholipase L1 (2-acylglycerophosphoglycerol, n-C14:1), EC 3.1.1.5
   1-Acyl-sn-glycero-3-phosphoglycerol (n-C14:1) + H2O -> Glycerophosphoglycerol + H+ + tetradecenoate (n-C14:1)  (cytosol)
   Genes: BCERE0012_RS22805 or BCERE0012_RS08935

177. Lysophospholipase L1 (2-acylglycerophosphoglycerol, n-C16:0), EC 3.1.1.5
   1-Acyl-sn-glycero-3-phosphoglycerol (n-C16:0) + H2O -> Glycerophosphoglycerol + H+ + Hexadecanoate (n-C16:0)  (cytosol)
   Genes: BCERE0012_RS22805 or BCERE0012_RS08935

178. Lysophospholipase L1 (2-acylglycerophosphoglycerol, n-C16:1), EC 3.1.1.5
   1-Acyl-sn-glycero-3-phosphoglycerol (n-C16:1) + H2O -> Glycerophosphoglycerol + H+ + Hexadecenoate (n-C16:1)  (cytosol)
   Genes: BCERE0012_RS08935 or BCERE0012_RS22805

179. Lysophospholipase L1 (2-acylglycerophosphoglycerol, n-C18:0), EC 3.1.1.5
   1-Acyl-sn-glycero-3-phosphoglycerol (n-C18:0) + H2O -> Glycerophosphoglycerol + H+ + octadecanoate (n-C18:0)  (cytosol)
   Genes: BCERE0012_RS22805 or BCERE0012_RS08935

180. Lysophospholipase L1 (2-acylglycerophosphoglycerol, n-C18:1), EC 3.1.1.5
   1-Acyl-sn-glycero-3-phosphoglycerol (n-C18:1) + H2O -> Glycerophosphoglycerol + H+ + octadecenoate (n-C18:1)  (cytosol)
   Genes: BCERE0012_RS08935 or BCERE0012_RS22805

181. Lysophospholipase L2 (2-acylglycerophosphotidate, n-C12:0), EC 3.1.1.5
   2-dodecanoyl-sn-glycerol 3-phosphate + H2O -> laurate + Glycerol 3-phosphate + 2 H+  (cytosol)
   Genes: BCERE0012_RS08935 or BCERE0012_RS22805

182. Lysophospholipase L2 (2-acylglycerophosphotidate, n-C14:0), EC 3.1.1.5
   2-tetradecanoyl-sn-glycerol 3-phosphate + H2O -> Glycerol 3-phosphate + 2 H+ + tetradecanoate (n-C14:0)  (cytosol)
   Genes: BCERE0012_RS08935 or BCERE0012_RS22805

183. Lysophospholipase L2 (2-acylglycerophosphotidate, n-C14:1), EC 3.1.1.5
   2-tetradec-7-enoyl-sn-glycerol 3-phosphate + H2O -> Glycerol 3-phosphate + 2 H+ + tetradecenoate (n-C14:1)  (cytosol)
   Genes: BCERE0012_RS08935 or BCERE0012_RS22805

184. Lysophospholipase L2 (2-acylglycerophosphotidate, n-C16:0), EC 3.1.1.5
   2-hexadecanoyl-sn-glycerol 3-phosphate + H2O -> Glycerol 3-phosphate + 2 H+ + Hexadecanoate (n-C16:0)  (cytosol)
   Genes: BCERE0012_RS22805 or BCERE0012_RS08935

185. Lysophospholipase L2 (2-acylglycerophosphotidate, n-C16:1), EC 3.1.1.5
   2-hexadec-9-enoyl-sn-glycerol 3-phosphate + H2O -> Glycerol 3-phosphate + 2 H+ + Hexadecenoate (n-C16:1)  (cytosol)
   Genes: BCERE0012_RS08935 or BCERE0012_RS22805

186. Lysophospholipase L2 (2-acylglycerophosphotidate, n-C18:0), EC 3.1.1.5
   2-octadecanoyl-sn-glycerol 3-phosphate + H2O -> Glycerol 3-phosphate + 2 H+ + octadecanoate (n-C18:0)  (cytosol)
   Genes: BCERE0012_RS08935 or BCERE0012_RS22805

187. Lysophospholipase L2 (2-acylglycerophosphotidate, n-C18:1), EC 3.1.1.5
   2-octadec-11-enoyl-sn-glycerol 3-phosphate + H2O -> Glycerol 3-phosphate + 2 H+ + octadecenoate (n-C18:1)  (cytosol)
   Genes: BCERE0012_RS08935 or BCERE0012_RS22805

188. Lysophospholipase L2 (2-acylglycerophosphoethanolamine, n-C12:0), EC 3.1.1.5
   2-Acyl-sn-glycero-3-phosphoethanolamine (n-C12:0) + H2O -> laurate + sn-Glycero-3-phosphoethanolamine + H+  (cytosol)
   Genes: BCERE0012_RS08935 or BCERE0012_RS22805

189. Lysophospholipase L2 (2-acylglycerophosphoethanolamine, n-C14:0), EC 3.1.1.5
   2-Acyl-sn-glycero-3-phosphoethanolamine (n-C14:0) + H2O -> sn-Glycero-3-phosphoethanolamine + H+ + tetradecanoate (n-C14:0)  (cytosol)
   Genes: BCERE0012_RS22805 or BCERE0012_RS08935

190. Lysophospholipase L2 (2-acylglycerophosphoethanolamine, n-C14:1), EC 3.1.1.5
   2-Acyl-sn-glycero-3-phosphoethanolamine (n-C14:1) + H2O -> sn-Glycero-3-phosphoethanolamine + H+ + tetradecenoate (n-C14:1)  (cytosol)
   Genes: BCERE0012_RS22805 or BCERE0012_RS08935

191. Lysophospholipase L2 (2-acylglycerophosphoethanolamine, n-C16:0), EC 3.1.1.5
   2-Acyl-sn-glycero-3-phosphoethanolamine (n-C16:0) + H2O -> sn-Glycero-3-phosphoethanolamine + H+ + Hexadecanoate (n-C16:0)  (cytosol)
   Genes: BCERE0012_RS22805 or BCERE0012_RS08935

192. Lysophospholipase L2 (2-acylglycerophosphoethanolamine, n-C16:1), EC 3.1.1.5
   2-Acyl-sn-glycero-3-phosphoethanolamine (n-C16:1) + H2O -> sn-Glycero-3-phosphoethanolamine + H+ + Hexadecenoate (n-C16:1)  (cytosol)
   Genes: BCERE0012_RS08935 or BCERE0012_RS22805

193. Lysophospholipase L2 (2-acylglycerophosphoethanolamine, n-C18:0), EC 3.1.1.5
   2-Acyl-sn-glycero-3-phosphoethanolamine (n-C18:0) + H2O -> sn-Glycero-3-phosphoethanolamine + H+ + octadecanoate (n-C18:0)  (cytosol)
   Genes: BCERE0012_RS22805 or BCERE0012_RS08935

194. Lysophospholipase L2 (2-acylglycerophosphoethanolamine, n-C18:1), EC 3.1.1.5
   2-Acyl-sn-glycero-3-phosphoethanolamine (n-C18:1) + H2O -> sn-Glycero-3-phosphoethanolamine + H+ + octadecenoate (n-C18:1)  (cytosol)
   Genes: BCERE0012_RS08935 or BCERE0012_RS22805

195. Lysophospholipase L2 (2-acylglycerophosphoglycerol, n-C12:0), EC 3.1.1.5
   2-Acyl-sn-glycero-3-phosphoglycerol (n-C12:0) + H2O -> laurate + Glycerophosphoglycerol + H+  (cytosol)
   Genes: BCERE0012_RS08935 or BCERE0012_RS22805

196. Lysophospholipase L2 (2-acylglycerophosphoglycerol, n-C14:0), EC 3.1.1.5
   2-Acyl-sn-glycero-3-phosphoglycerol (n-C14:0) + H2O -> Glycerophosphoglycerol + H+ + tetradecanoate (n-C14:0)  (cytosol)
   Genes: BCERE0012_RS22805 or BCERE0012_RS08935

197. Lysophospholipase L2 (2-acylglycerophosphoglycerol, n-C14:1), EC 3.1.1.5
   2-Acyl-sn-glycero-3-phosphoglycerol (n-C14:1) + H2O -> Glycerophosphoglycerol + H+ + tetradecenoate (n-C14:1)  (cytosol)
   Genes: BCERE0012_RS08935 or BCERE0012_RS22805

198. Lysophospholipase L2 (2-acylglycerophosphoglycerol, n-C16:0), EC 3.1.1.5
   2-Acyl-sn-glycero-3-phosphoglycerol (n-C16:0) + H2O -> Glycerophosphoglycerol + H+ + Hexadecanoate (n-C16:0)  (cytosol)
   Genes: BCERE0012_RS08935 or BCERE0012_RS22805

199. Lysophospholipase L2 (2-acylglycerophosphoglycerol, n-C16:1), EC 3.1.1.5
   2-Acyl-sn-glycero-3-phosphoglycerol (n-C16:1) + H2O -> Glycerophosphoglycerol + H+ + Hexadecenoate (n-C16:1)  (cytosol)
   Genes: BCERE0012_RS22805 or BCERE0012_RS08935

200. Lysophospholipase L2 (2-acylglycerophosphoglycerol, n-C18:0), EC 3.1.1.5
   2-Acyl-sn-glycero-3-phosphoglycerol (n-C18:0) + H2O -> Glycerophosphoglycerol + H+ + octadecanoate (n-C18:0)  (cytosol)
   Genes: BCERE0012_RS22805 or BCERE0012_RS08935

201. Lysophospholipase L2 (2-acylglycerophosphoglycerol, n-C18:1), EC 3.1.1.5
   2-Acyl-sn-glycero-3-phosphoglycerol (n-C18:1) + H2O -> Glycerophosphoglycerol + H+ + octadecenoate (n-C18:1)  (cytosol)
   Genes: BCERE0012_RS08935 or BCERE0012_RS22805

202. CTP:N-methylethanolamine-phosphate cytidylyltransferase
   N-methylethanolaminium phosphate(1-) + CTP + H+ <-> CDP-N-methylethanolamine + Diphosphate  (cytosol)
   Genes: BCERE0012_RS00390 or WP_000288288.1